One subsystem of AGORA2 Lactobacillus agilis DSM 20509, a genome-scale metabolic model of Lactobacillus agilis DSM 20509, version 2.01: 12 reactions and 12 genes.
Reactions are grouped by the subsystem they have in other AGORA2 strains.

1. Hexosaminidase, EC 3.2.1.52
   N,N-diacetylchitobiose + H2O ⇌ 2 N-acetyl-D-glucosamine  (cytoplasm)
   Genes: FC14_RS05785

2. N-acetylmannosamine 6-phosphate epimerase, EC 5.1.3.9
   N-acetyl-D-mannosamine 6-phosphate(2-) ⇌ N-acetyl-D-glucosamine 6-phosphate(2-)  (cytoplasm)
   Genes: FC14_RS07890

3. N-Acetylglucosamine-6-Phosphate Deacetylase, EC 3.5.1.25
   N-acetyl-D-glucosamine 6-phosphate(2-) + H2O → Acetate + D-Glucosamine 6-phosphate  (cytoplasm)
   Genes: FC14_RS02685

4. Glucosamine-6-Phosphate Deaminase, EC 3.5.99.6
   D-Glucosamine 6-phosphate + H2O → D-Fructose 6-phosphate + Ammonium  (cytoplasm)
   Genes: FC14_RS05560

5. Glutamine-Fructose-6-Phosphate Transaminase, EC 2.6.1.16
   D-Fructose 6-phosphate + L-glutamine → D-Glucosamine 6-phosphate + L-glutamate  (cytoplasm)
   Genes: FC14_RS00315

6. UDP-N-Acetylglucosamine Diphosphorylase, EC 2.7.7.23
   N-Acetyl-D-glucosamine 1-phosphate + H+ + UTP → Diphosphate + UDP-N-acetyl-alpha-D-glucosamine(2-)  (cytoplasm)
   Genes: FC14_RS05595 and FC14_RS05595

7. UDP-N-acetylglucosamine 2-epimerase, EC 5.1.3.14
   UDP-N-acetyl-alpha-D-glucosamine(2-) ⇌ UDP-N-acetyl-D-mannosamine  (cytoplasm)
   Genes: FC14_RS05385

8. beta-1,4-N-acetylmannosaminyltransferase, EC 2.4.1.187
   UDP-N-acetyl-D-mannosamine + Undecaprenyl diphospho N-acetyl-glucosamine ⇌ N-Acetyl-beta-D-mannosaminyl-1,4-N-acetyl-D- glucosaminyldiphosphoundecaprenol + H+ + UDP  (cytoplasm)
   Genes: FC14_RS02675

9. UDP-N-acetyl-D-glucosamine 2-epimerase (Hydrolysis), EC 3.2.1.183, 5.1.3.14, 5.1.3.7
   H2O + UDP-N-acetyl-alpha-D-glucosamine(2-) ⇌ N-acetyl-D-mannosamine + H+ + UDP  (cytoplasm)
   Genes: FC14_RS05385

10. UDP-N-Acetylglucosamine 4-Epimerase, EC 5.1.3.7
   UDP-N-acetyl-alpha-D-glucosamine(2-) ⇌ UDP-N-acetyl-D-galactosamine(2-)  (cytoplasm)
   Genes: FC14_RS03780

11. UDP-N-acetylglucosamine 1-carboxyvinyltransferase (EC 2.5.1.7)
   Phosphoenolpyruvate + UDP-N-acetyl-alpha-D-glucosamine(2-) ⇌ phosphate + UDP-N-acetyl-3-O-(1-carboxyvinyl)-D-glucosamine  (cytoplasm)
   Genes: FC14_RS05505 or FC14_RS04125

12. UDPgalactopyranose mutase, EC 5.4.99.9
   UDP-D-galactose(2-) → UDP-D-galacto-1,4-furanose  (cytoplasm)
   Genes: FC14_RS04710

Genes: FC14_RS02685, FC14_RS05785, FC14_RS07890, FC14_RS05560, FC14_RS00315, FC14_RS02675, FC14_RS05385, FC14_RS03780, FC14_RS05505, FC14_RS04125, FC14_RS05595, FC14_RS04710

Subsystem: Aminosugar metabolism